One subsystem of ecYeastGEM_LpH (SysBioChalmers/workshops), a genome-scale metabolic model of Saccharomyces cerevisiae S288C: 731 reactions and 29 genes (part 4 of 7).

- diglyceride (1-16:1, 2-18:1) [endoplasmic reticulum membrane] + phosphatidylcholine (1-18:0, 2-16:1) [endoplasmic reticulum membrane] + 0.080221 prot_P40345 [cytoplasm] => triglyceride (1-16:1, 2-18:1, 3-16:1) [endoplasmic reticulum membrane] + 1-acylglycerophosphocholine (18:0) [endoplasmic reticulum membrane]. PC (1-18:0, 2-16:1) diacylglycerol (1-16:1, 2-18:1) acyltransferase, ER membrane (No1), encoded by LRO1 [YNR008W].
- triglyceride (1-16:1, 2-18:1, 3-18:1) [endoplasmic reticulum membrane] + 1-acylglycerophosphocholine (18:0) [endoplasmic reticulum membrane] + 0.080221 prot_P40345 [cytoplasm] => diglyceride (1-16:1, 2-18:1) [endoplasmic reticulum membrane] + phosphatidylcholine (1-18:0, 2-18:1) [endoplasmic reticulum membrane]. PC (1-18:0, 2-18:1) diacylglycerol (1-16:1, 2-18:1) acyltransferase, ER membrane (reversible) (No1), encoded by LRO1 [YNR008W].
- diglyceride (1-16:1, 2-18:1) [endoplasmic reticulum membrane] + phosphatidylcholine (1-18:1, 2-16:1) [endoplasmic reticulum membrane] + 0.080221 prot_P40345 [cytoplasm] => triglyceride (1-16:1, 2-18:1, 3-16:1) [endoplasmic reticulum membrane] + 1-acylglycerophosphocholine (18:1) [endoplasmic reticulum membrane]. PC (1-18:1, 2-16:1) diacylglycerol (1-16:1, 2-18:1) acyltransferase, ER membrane (No1), encoded by LRO1 [YNR008W].
- triglyceride (1-16:1, 2-18:1, 3-18:1) [endoplasmic reticulum membrane] + 1-acylglycerophosphocholine (18:1) [endoplasmic reticulum membrane] + 0.080221 prot_P40345 [cytoplasm] => diglyceride (1-16:1, 2-18:1) [endoplasmic reticulum membrane] + phosphatidylcholine (1-18:1, 2-18:1) [endoplasmic reticulum membrane]. PC (1-18:1, 2-18:1) diacylglycerol (1-16:1, 2-18:1) acyltransferase, ER membrane (reversible) (No1), encoded by LRO1 [YNR008W].
- diglyceride (1-16:1, 2-18:1) [endoplasmic reticulum membrane] + phosphatidylcholine (1-16:0, 2-18:1) [endoplasmic reticulum membrane] + 0.080221 prot_P40345 [cytoplasm] => triglyceride (1-16:1, 2-18:1, 3-18:1) [endoplasmic reticulum membrane] + 1-acylglycerophosphocholine (16:0) [endoplasmic reticulum membrane]. PC (1-16:0, 2-18:1) diacylglycerol (1-16:1, 2-18:1) acyltransferase, ER membrane (No1), encoded by LRO1 [YNR008W].
- triglyceride (1-16:1, 2-18:1, 3-18:1) [endoplasmic reticulum membrane] + 1-acylglycerophosphocholine (16:1) [endoplasmic reticulum membrane] + 0.080221 prot_P40345 [cytoplasm] => diglyceride (1-16:1, 2-18:1) [endoplasmic reticulum membrane] + phosphatidylcholine (1-16:1, 2-18:1) [endoplasmic reticulum membrane]. PC (1-16:1, 2-18:1) diacylglycerol (1-16:1, 2-18:1) acyltransferase, ER membrane (reversible) (No1), encoded by LRO1 [YNR008W].
- diglyceride (1-16:1, 2-18:1) [endoplasmic reticulum membrane] + phosphatidylcholine (1-16:1, 2-18:1) [endoplasmic reticulum membrane] + 0.080221 prot_P40345 [cytoplasm] => triglyceride (1-16:1, 2-18:1, 3-18:1) [endoplasmic reticulum membrane] + 1-acylglycerophosphocholine (16:1) [endoplasmic reticulum membrane]. PC (1-16:1, 2-18:1) diacylglycerol (1-16:1, 2-18:1) acyltransferase, ER membrane (No1), encoded by LRO1 [YNR008W].
- triglyceride (1-18:0, 2-18:1, 3-16:1) [endoplasmic reticulum membrane] + 1-acylglycerophosphocholine (16:1) [endoplasmic reticulum membrane] + 0.080221 prot_P40345 [cytoplasm] => diglyceride (1-18:0, 2-18:1) [endoplasmic reticulum membrane] + phosphatidylcholine (1-16:1, 2-16:1) [endoplasmic reticulum membrane]. PC (1-16:1, 2-16:1) diacylglycerol (1-18:0, 2-18:1) acyltransferase, ER membrane (reversible) (No1), encoded by LRO1 [YNR008W].
- palmitoyl-CoA + diglyceride (1-18:0, 2-18:1) => pmet_r_2373 in the endoplasmic reticulum membrane. diacylglycerol acyltransferase (1-18:0, 2-18:1, 3-16:0), ER membrane (arm), encoded by ARE1 [YCR048W] or ARE2 [YNR019W] or DGA1 [YOR245C].
- 2.69e-08 prot_P25628 [cytoplasm] + pmet_r_2373 [endoplasmic reticulum membrane] => CoA [endoplasmic reticulum membrane] + triglyceride (1-18:0, 2-18:1, 3-16:0) [endoplasmic reticulum membrane]. diacylglycerol acyltransferase (1-18:0, 2-18:1, 3-16:0), ER membrane (No1), encoded by ARE1 [YCR048W].
- 2.69e-08 prot_P53629 [cytoplasm] + pmet_r_2373 [endoplasmic reticulum membrane] => CoA [endoplasmic reticulum membrane] + triglyceride (1-18:0, 2-18:1, 3-16:0) [endoplasmic reticulum membrane]. diacylglycerol acyltransferase (1-18:0, 2-18:1, 3-16:0), ER membrane (No2), encoded by ARE2 [YNR019W].
- 0.00030193 prot_Q08650 [cytoplasm] + pmet_r_2373 [endoplasmic reticulum membrane] => CoA [endoplasmic reticulum membrane] + triglyceride (1-18:0, 2-18:1, 3-16:0) [endoplasmic reticulum membrane]. diacylglycerol acyltransferase (1-18:0, 2-18:1, 3-16:0), ER membrane (No3), encoded by DGA1 [YOR245C].
- palmitoleoyl-CoA(4-) + diglyceride (1-18:0, 2-18:1) => pmet_r_2381 in the endoplasmic reticulum membrane. diacylglycerol acyltransferase (1-18:0, 2-18:1, 3-16:1), ER membrane (arm), encoded by ARE1 [YCR048W] or ARE2 [YNR019W] or DGA1 [YOR245C].
- 2.69e-08 prot_P25628 [cytoplasm] + pmet_r_2381 [endoplasmic reticulum membrane] => CoA [endoplasmic reticulum membrane] + triglyceride (1-18:0, 2-18:1, 3-16:1) [endoplasmic reticulum membrane]. diacylglycerol acyltransferase (1-18:0, 2-18:1, 3-16:1), ER membrane (No1), encoded by ARE1 [YCR048W].
- triglyceride (1-18:0, 2-18:1, 3-16:1) [endoplasmic reticulum membrane] + 1-acylglycerophosphoethanolamine (16:0) [endoplasmic reticulum membrane] + 0.080221 prot_P40345 [cytoplasm] => diglyceride (1-18:0, 2-18:1) [endoplasmic reticulum membrane] + phosphatidylethanolamine (1-16:0, 2-16:1) [endoplasmic reticulum membrane]. PE (1-16:0, 2-16:1) diacylglycerol (1-18:0, 2-18:1) acyltransferase, ER membrane (reversible) (No1), encoded by LRO1 [YNR008W].
- stearoyl-CoA + diglyceride (1-18:0, 2-18:1) => pmet_r_2389 in the endoplasmic reticulum membrane. diacylglycerol acyltransferase (1-18:0, 2-18:1, 3-18:0), ER membrane (arm), encoded by ARE1 [YCR048W] or ARE2 [YNR019W] or DGA1 [YOR245C].
- 2.69e-08 prot_P25628 [cytoplasm] + pmet_r_2389 [endoplasmic reticulum membrane] => CoA [endoplasmic reticulum membrane] + triglyceride (1-18:0, 2-18:1, 3-18:0) [endoplasmic reticulum membrane]. diacylglycerol acyltransferase (1-18:0, 2-18:1, 3-18:0), ER membrane (No1), encoded by ARE1 [YCR048W].
- 2.69e-08 prot_P53629 [cytoplasm] + pmet_r_2389 [endoplasmic reticulum membrane] => CoA [endoplasmic reticulum membrane] + triglyceride (1-18:0, 2-18:1, 3-18:0) [endoplasmic reticulum membrane]. diacylglycerol acyltransferase (1-18:0, 2-18:1, 3-18:0), ER membrane (No2), encoded by ARE2 [YNR019W].
- 0.00030193 prot_Q08650 [cytoplasm] + pmet_r_2389 [endoplasmic reticulum membrane] => CoA [endoplasmic reticulum membrane] + triglyceride (1-18:0, 2-18:1, 3-18:0) [endoplasmic reticulum membrane]. diacylglycerol acyltransferase (1-18:0, 2-18:1, 3-18:0), ER membrane (No3), encoded by DGA1 [YOR245C].
- oleoyl-CoA + diglyceride (1-18:0, 2-18:1) => pmet_r_2397 in the endoplasmic reticulum membrane. diacylglycerol acyltransferase (1-18:0, 2-18:1, 3-18:1), ER membrane (arm), encoded by ARE1 [YCR048W] or ARE2 [YNR019W] or DGA1 [YOR245C].
- 2.69e-08 prot_P25628 [cytoplasm] + pmet_r_2397 [endoplasmic reticulum membrane] => CoA [endoplasmic reticulum membrane] + triglyceride (1-18:0, 2-18:1, 3-18:1) [endoplasmic reticulum membrane]. diacylglycerol acyltransferase (1-18:0, 2-18:1, 3-18:1), ER membrane (No1), encoded by ARE1 [YCR048W].
- triglyceride (1-18:0, 2-18:1, 3-18:1) [endoplasmic reticulum membrane] + 1-acylglycerophosphoethanolamine (16:0) [endoplasmic reticulum membrane] + 0.080221 prot_P40345 [cytoplasm] => diglyceride (1-18:0, 2-18:1) [endoplasmic reticulum membrane] + phosphatidylethanolamine (1-16:0, 2-18:1) [endoplasmic reticulum membrane]. PE (1-16:0, 2-18:1) diacylglycerol (1-18:0, 2-18:1) acyltransferase, ER membrane (reversible) (No1), encoded by LRO1 [YNR008W].
- diglyceride (1-18:0, 2-18:1) [endoplasmic reticulum membrane] + phosphatidylethanolamine (1-16:0, 2-16:1) [endoplasmic reticulum membrane] + 0.080221 prot_P40345 [cytoplasm] => triglyceride (1-18:0, 2-18:1, 3-16:1) [endoplasmic reticulum membrane] + 1-acylglycerophosphoethanolamine (16:0) [endoplasmic reticulum membrane]. PE (1-16:0, 2-16:1) diacylglycerol (1-18:0, 2-18:1) acyltransferase, ER membrane (No1), encoded by LRO1 [YNR008W].
- triglyceride (1-18:0, 2-18:1, 3-16:1) [endoplasmic reticulum membrane] + 1-acylglycerophosphoethanolamine (16:1) [endoplasmic reticulum membrane] + 0.080221 prot_P40345 [cytoplasm] => diglyceride (1-18:0, 2-18:1) [endoplasmic reticulum membrane] + phosphatidylethanolamine (1-16:1, 2-16:1) [endoplasmic reticulum membrane]. PE (1-16:1, 2-16:1) diacylglycerol (1-18:0, 2-18:1) acyltransferase, ER membrane (reversible) (No1), encoded by LRO1 [YNR008W].
- diglyceride (1-18:0, 2-18:1) [endoplasmic reticulum membrane] + phosphatidylethanolamine (1-16:1, 2-16:1) [endoplasmic reticulum membrane] + 0.080221 prot_P40345 [cytoplasm] => triglyceride (1-18:0, 2-18:1, 3-16:1) [endoplasmic reticulum membrane] + 1-acylglycerophosphoethanolamine (16:1) [endoplasmic reticulum membrane]. PE (1-16:1, 2-16:1) diacylglycerol (1-18:0, 2-18:1) acyltransferase, ER membrane (No1), encoded by LRO1 [YNR008W].
- triglyceride (1-18:0, 2-18:1, 3-16:1) [endoplasmic reticulum membrane] + 1-acylglycerophosphoethanolamine (18:0) [endoplasmic reticulum membrane] + 0.080221 prot_P40345 [cytoplasm] => diglyceride (1-18:0, 2-18:1) [endoplasmic reticulum membrane] + phosphatidylethanolamine (1-18:0, 2-16:1) [endoplasmic reticulum membrane]. PE (1-18:0, 2-16:1) diacylglycerol (1-18:0, 2-18:1) acyltransferase, ER membrane (reversible) (No1), encoded by LRO1 [YNR008W].
- diglyceride (1-18:0, 2-18:1) [endoplasmic reticulum membrane] + phosphatidylethanolamine (1-18:0, 2-16:1) [endoplasmic reticulum membrane] + 0.080221 prot_P40345 [cytoplasm] => triglyceride (1-18:0, 2-18:1, 3-16:1) [endoplasmic reticulum membrane] + 1-acylglycerophosphoethanolamine (18:0) [endoplasmic reticulum membrane]. PE (1-18:0, 2-16:1) diacylglycerol (1-18:0, 2-18:1) acyltransferase, ER membrane (No1), encoded by LRO1 [YNR008W].
- triglyceride (1-18:0, 2-18:1, 3-16:1) [endoplasmic reticulum membrane] + 1-acylglycerophosphoethanolamine (18:1) [endoplasmic reticulum membrane] + 0.080221 prot_P40345 [cytoplasm] => diglyceride (1-18:0, 2-18:1) [endoplasmic reticulum membrane] + phosphatidylethanolamine (1-18:1, 2-16:1) [endoplasmic reticulum membrane]. PE (1-18:1, 2-16:1) diacylglycerol (1-18:0, 2-18:1) acyltransferase, ER membrane (reversible) (No1), encoded by LRO1 [YNR008W].
- diglyceride (1-18:0, 2-18:1) [endoplasmic reticulum membrane] + phosphatidylethanolamine (1-18:1, 2-16:1) [endoplasmic reticulum membrane] + 0.080221 prot_P40345 [cytoplasm] => triglyceride (1-18:0, 2-18:1, 3-16:1) [endoplasmic reticulum membrane] + 1-acylglycerophosphoethanolamine (18:1) [endoplasmic reticulum membrane]. PE (1-18:1, 2-16:1) diacylglycerol (1-18:0, 2-18:1) acyltransferase, ER membrane (No1), encoded by LRO1 [YNR008W].
- triglyceride (1-18:0, 2-18:1, 3-16:1) [endoplasmic reticulum membrane] + 1-acylglycerophosphocholine (16:0) [endoplasmic reticulum membrane] + 0.080221 prot_P40345 [cytoplasm] => diglyceride (1-18:0, 2-18:1) [endoplasmic reticulum membrane] + phosphatidylcholine (1-16:0, 2-16:1) [endoplasmic reticulum membrane]. PC (1-16:0, 2-16:1) diacylglycerol (1-18:0, 2-18:1) acyltransferase, ER membrane (reversible) (No1), encoded by LRO1 [YNR008W].
- diglyceride (1-18:0, 2-18:1) [endoplasmic reticulum membrane] + phosphatidylethanolamine (1-16:0, 2-18:1) [endoplasmic reticulum membrane] + 0.080221 prot_P40345 [cytoplasm] => triglyceride (1-18:0, 2-18:1, 3-18:1) [endoplasmic reticulum membrane] + 1-acylglycerophosphoethanolamine (16:0) [endoplasmic reticulum membrane]. PE (1-16:0, 2-18:1) diacylglycerol (1-18:0, 2-18:1) acyltransferase, ER membrane (No1), encoded by LRO1 [YNR008W].
- triglyceride (1-18:0, 2-18:1, 3-18:1) [endoplasmic reticulum membrane] + 1-acylglycerophosphoethanolamine (16:1) [endoplasmic reticulum membrane] + 0.080221 prot_P40345 [cytoplasm] => diglyceride (1-18:0, 2-18:1) [endoplasmic reticulum membrane] + phosphatidylethanolamine (1-16:1, 2-18:1) [endoplasmic reticulum membrane]. PE (1-16:1, 2-18:1) diacylglycerol (1-18:0, 2-18:1) acyltransferase, ER membrane (reversible) (No1), encoded by LRO1 [YNR008W].
- diglyceride (1-18:0, 2-18:1) [endoplasmic reticulum membrane] + phosphatidylethanolamine (1-16:1, 2-18:1) [endoplasmic reticulum membrane] + 0.080221 prot_P40345 [cytoplasm] => triglyceride (1-18:0, 2-18:1, 3-18:1) [endoplasmic reticulum membrane] + 1-acylglycerophosphoethanolamine (16:1) [endoplasmic reticulum membrane]. PE (1-16:1, 2-18:1) diacylglycerol (1-18:0, 2-18:1) acyltransferase, ER membrane (No1), encoded by LRO1 [YNR008W].
- triglyceride (1-18:0, 2-18:1, 3-18:1) [endoplasmic reticulum membrane] + 1-acylglycerophosphoethanolamine (18:0) [endoplasmic reticulum membrane] + 0.080221 prot_P40345 [cytoplasm] => diglyceride (1-18:0, 2-18:1) [endoplasmic reticulum membrane] + phosphatidylethanolamine (1-18:0, 2-18:1) [endoplasmic reticulum membrane]. PE (1-18:0, 2-18:1) diacylglycerol (1-18:0, 2-18:1) acyltransferase, ER membrane (reversible) (No1), encoded by LRO1 [YNR008W].
- diglyceride (1-18:0, 2-18:1) [endoplasmic reticulum membrane] + phosphatidylethanolamine (1-18:0, 2-18:1) [endoplasmic reticulum membrane] + 0.080221 prot_P40345 [cytoplasm] => triglyceride (1-18:0, 2-18:1, 3-18:1) [endoplasmic reticulum membrane] + 1-acylglycerophosphoethanolamine (18:0) [endoplasmic reticulum membrane]. PE (1-18:0, 2-18:1) diacylglycerol (1-18:0, 2-18:1) acyltransferase, ER membrane (No1), encoded by LRO1 [YNR008W].
- triglyceride (1-18:0, 2-18:1, 3-18:1) [endoplasmic reticulum membrane] + 1-acylglycerophosphoethanolamine (18:1) [endoplasmic reticulum membrane] + 0.080221 prot_P40345 [cytoplasm] => diglyceride (1-18:0, 2-18:1) [endoplasmic reticulum membrane] + phosphatidylethanolamine (1-18:1, 2-18:1) [endoplasmic reticulum membrane]. PE (1-18:1, 2-18:1) diacylglycerol (1-18:0, 2-18:1) acyltransferase, ER membrane (reversible) (No1), encoded by LRO1 [YNR008W].
- diglyceride (1-18:0, 2-18:1) [endoplasmic reticulum membrane] + phosphatidylethanolamine (1-18:1, 2-18:1) [endoplasmic reticulum membrane] + 0.080221 prot_P40345 [cytoplasm] => triglyceride (1-18:0, 2-18:1, 3-18:1) [endoplasmic reticulum membrane] + 1-acylglycerophosphoethanolamine (18:1) [endoplasmic reticulum membrane]. PE (1-18:1, 2-18:1) diacylglycerol (1-18:0, 2-18:1) acyltransferase, ER membrane (No1), encoded by LRO1 [YNR008W].
- triglyceride (1-18:0, 2-18:1, 3-18:1) [endoplasmic reticulum membrane] + 1-acylglycerophosphocholine (16:0) [endoplasmic reticulum membrane] + 0.080221 prot_P40345 [cytoplasm] => diglyceride (1-18:0, 2-18:1) [endoplasmic reticulum membrane] + phosphatidylcholine (1-16:0, 2-18:1) [endoplasmic reticulum membrane]. PC (1-16:0, 2-18:1) diacylglycerol (1-18:0, 2-18:1) acyltransferase, ER membrane (reversible) (No1), encoded by LRO1 [YNR008W].
- diglyceride (1-18:0, 2-18:1) [endoplasmic reticulum membrane] + phosphatidylcholine (1-16:0, 2-16:1) [endoplasmic reticulum membrane] + 0.080221 prot_P40345 [cytoplasm] => triglyceride (1-18:0, 2-18:1, 3-16:1) [endoplasmic reticulum membrane] + 1-acylglycerophosphocholine (16:0) [endoplasmic reticulum membrane]. PC (1-16:0, 2-16:1) diacylglycerol (1-18:0, 2-18:1) acyltransferase, ER membrane (No1), encoded by LRO1 [YNR008W].
- triglyceride (1-18:0, 2-18:1, 3-16:1) [endoplasmic reticulum membrane] + 1-acylglycerophosphocholine (18:0) [endoplasmic reticulum membrane] + 0.080221 prot_P40345 [cytoplasm] => diglyceride (1-18:0, 2-18:1) [endoplasmic reticulum membrane] + phosphatidylcholine (1-18:0, 2-16:1) [endoplasmic reticulum membrane]. PC (1-18:0, 2-16:1) diacylglycerol (1-18:0, 2-18:1) acyltransferase, ER membrane (reversible) (No1), encoded by LRO1 [YNR008W].
- diglyceride (1-18:0, 2-18:1) [endoplasmic reticulum membrane] + phosphatidylcholine (1-16:1, 2-16:1) [endoplasmic reticulum membrane] + 0.080221 prot_P40345 [cytoplasm] => triglyceride (1-18:0, 2-18:1, 3-16:1) [endoplasmic reticulum membrane] + 1-acylglycerophosphocholine (16:1) [endoplasmic reticulum membrane]. PC (1-16:1, 2-16:1) diacylglycerol (1-18:0, 2-18:1) acyltransferase, ER membrane (No1), encoded by LRO1 [YNR008W].
- triglyceride (1-18:0, 2-18:1, 3-16:1) [endoplasmic reticulum membrane] + 1-acylglycerophosphocholine (18:1) [endoplasmic reticulum membrane] + 0.080221 prot_P40345 [cytoplasm] => diglyceride (1-18:0, 2-18:1) [endoplasmic reticulum membrane] + phosphatidylcholine (1-18:1, 2-16:1) [endoplasmic reticulum membrane]. PC (1-18:1, 2-16:1) diacylglycerol (1-18:0, 2-18:1) acyltransferase, ER membrane (reversible) (No1), encoded by LRO1 [YNR008W].
- diglyceride (1-18:0, 2-18:1) [endoplasmic reticulum membrane] + phosphatidylcholine (1-18:0, 2-16:1) [endoplasmic reticulum membrane] + 0.080221 prot_P40345 [cytoplasm] => triglyceride (1-18:0, 2-18:1, 3-16:1) [endoplasmic reticulum membrane] + 1-acylglycerophosphocholine (18:0) [endoplasmic reticulum membrane]. PC (1-18:0, 2-16:1) diacylglycerol (1-18:0, 2-18:1) acyltransferase, ER membrane (No1), encoded by LRO1 [YNR008W].
- triglyceride (1-18:0, 2-18:1, 3-18:1) [endoplasmic reticulum membrane] + 1-acylglycerophosphocholine (18:0) [endoplasmic reticulum membrane] + 0.080221 prot_P40345 [cytoplasm] => diglyceride (1-18:0, 2-18:1) [endoplasmic reticulum membrane] + phosphatidylcholine (1-18:0, 2-18:1) [endoplasmic reticulum membrane]. PC (1-18:0, 2-18:1) diacylglycerol (1-18:0, 2-18:1) acyltransferase, ER membrane (reversible) (No1), encoded by LRO1 [YNR008W].
- diglyceride (1-18:0, 2-18:1) [endoplasmic reticulum membrane] + phosphatidylcholine (1-18:1, 2-16:1) [endoplasmic reticulum membrane] + 0.080221 prot_P40345 [cytoplasm] => triglyceride (1-18:0, 2-18:1, 3-16:1) [endoplasmic reticulum membrane] + 1-acylglycerophosphocholine (18:1) [endoplasmic reticulum membrane]. PC (1-18:1, 2-16:1) diacylglycerol (1-18:0, 2-18:1) acyltransferase, ER membrane (No1), encoded by LRO1 [YNR008W].
- triglyceride (1-18:0, 2-18:1, 3-18:1) [endoplasmic reticulum membrane] + 1-acylglycerophosphocholine (18:1) [endoplasmic reticulum membrane] + 0.080221 prot_P40345 [cytoplasm] => diglyceride (1-18:0, 2-18:1) [endoplasmic reticulum membrane] + phosphatidylcholine (1-18:1, 2-18:1) [endoplasmic reticulum membrane]. PC (1-18:1, 2-18:1) diacylglycerol (1-18:0, 2-18:1) acyltransferase, ER membrane (reversible) (No1), encoded by LRO1 [YNR008W].
- diglyceride (1-18:0, 2-18:1) [endoplasmic reticulum membrane] + phosphatidylcholine (1-16:0, 2-18:1) [endoplasmic reticulum membrane] + 0.080221 prot_P40345 [cytoplasm] => triglyceride (1-18:0, 2-18:1, 3-18:1) [endoplasmic reticulum membrane] + 1-acylglycerophosphocholine (16:0) [endoplasmic reticulum membrane]. PC (1-16:0, 2-18:1) diacylglycerol (1-18:0, 2-18:1) acyltransferase, ER membrane (No1), encoded by LRO1 [YNR008W].
- triglyceride (1-18:0, 2-18:1, 3-18:1) [endoplasmic reticulum membrane] + 1-acylglycerophosphocholine (16:1) [endoplasmic reticulum membrane] + 0.080221 prot_P40345 [cytoplasm] => diglyceride (1-18:0, 2-18:1) [endoplasmic reticulum membrane] + phosphatidylcholine (1-16:1, 2-18:1) [endoplasmic reticulum membrane]. PC (1-16:1, 2-18:1) diacylglycerol (1-18:0, 2-18:1) acyltransferase, ER membrane (reversible) (No1), encoded by LRO1 [YNR008W].
- diglyceride (1-18:0, 2-18:1) [endoplasmic reticulum membrane] + phosphatidylcholine (1-16:1, 2-18:1) [endoplasmic reticulum membrane] + 0.080221 prot_P40345 [cytoplasm] => triglyceride (1-18:0, 2-18:1, 3-18:1) [endoplasmic reticulum membrane] + 1-acylglycerophosphocholine (16:1) [endoplasmic reticulum membrane]. PC (1-16:1, 2-18:1) diacylglycerol (1-18:0, 2-18:1) acyltransferase, ER membrane (No1), encoded by LRO1 [YNR008W].
- triglyceride (1-18:1, 2-18:1, 3-16:1) [endoplasmic reticulum membrane] + 1-acylglycerophosphocholine (16:1) [endoplasmic reticulum membrane] + 0.080221 prot_P40345 [cytoplasm] => diglyceride (1-18:1, 2-18:1) [endoplasmic reticulum membrane] + phosphatidylcholine (1-16:1, 2-16:1) [endoplasmic reticulum membrane]. PC (1-16:1, 2-16:1) diacylglycerol (1-18:1, 2-18:1) acyltransferase, ER membrane (reversible) (No1), encoded by LRO1 [YNR008W].
- palmitoyl-CoA + diglyceride (1-18:1, 2-18:1) => pmet_r_2375 in the endoplasmic reticulum membrane. diacylglycerol acyltransferase (1-18:1, 2-18:1, 3-16:0), ER membrane (arm), encoded by ARE1 [YCR048W] or ARE2 [YNR019W] or DGA1 [YOR245C].
- 2.69e-08 prot_P25628 [cytoplasm] + pmet_r_2375 [endoplasmic reticulum membrane] => CoA [endoplasmic reticulum membrane] + triglyceride (1-18:1, 2-18:1, 3-16:0) [endoplasmic reticulum membrane]. diacylglycerol acyltransferase (1-18:1, 2-18:1, 3-16:0), ER membrane (No1), encoded by ARE1 [YCR048W].
- 2.69e-08 prot_P53629 [cytoplasm] + pmet_r_2375 [endoplasmic reticulum membrane] => CoA [endoplasmic reticulum membrane] + triglyceride (1-18:1, 2-18:1, 3-16:0) [endoplasmic reticulum membrane]. diacylglycerol acyltransferase (1-18:1, 2-18:1, 3-16:0), ER membrane (No2), encoded by ARE2 [YNR019W].
- 0.00030193 prot_Q08650 [cytoplasm] + pmet_r_2375 [endoplasmic reticulum membrane] => CoA [endoplasmic reticulum membrane] + triglyceride (1-18:1, 2-18:1, 3-16:0) [endoplasmic reticulum membrane]. diacylglycerol acyltransferase (1-18:1, 2-18:1, 3-16:0), ER membrane (No3), encoded by DGA1 [YOR245C].
- palmitoleoyl-CoA(4-) + diglyceride (1-18:1, 2-18:1) => pmet_r_2383 in the endoplasmic reticulum membrane. diacylglycerol acyltransferase (1-18:1, 2-18:1, 3-16:1), ER membrane (arm), encoded by ARE1 [YCR048W] or ARE2 [YNR019W] or DGA1 [YOR245C].
- 2.69e-08 prot_P25628 [cytoplasm] + pmet_r_2383 [endoplasmic reticulum membrane] => CoA [endoplasmic reticulum membrane] + triglyceride (1-18:1, 2-18:1, 3-16:1) [endoplasmic reticulum membrane]. diacylglycerol acyltransferase (1-18:1, 2-18:1, 3-16:1), ER membrane (No1), encoded by ARE1 [YCR048W].
- triglyceride (1-18:1, 2-18:1, 3-16:1) [endoplasmic reticulum membrane] + 1-acylglycerophosphoethanolamine (16:0) [endoplasmic reticulum membrane] + 0.080221 prot_P40345 [cytoplasm] => diglyceride (1-18:1, 2-18:1) [endoplasmic reticulum membrane] + phosphatidylethanolamine (1-16:0, 2-16:1) [endoplasmic reticulum membrane]. PE (1-16:0, 2-16:1) diacylglycerol (1-18:1, 2-18:1) acyltransferase, ER membrane (reversible) (No1), encoded by LRO1 [YNR008W].
- stearoyl-CoA + diglyceride (1-18:1, 2-18:1) => pmet_r_2391 in the endoplasmic reticulum membrane. diacylglycerol acyltransferase (1-18:1, 2-18:1, 3-18:0), ER membrane (arm), encoded by ARE1 [YCR048W] or ARE2 [YNR019W] or DGA1 [YOR245C].
- 2.69e-08 prot_P25628 [cytoplasm] + pmet_r_2391 [endoplasmic reticulum membrane] => CoA [endoplasmic reticulum membrane] + triglyceride (1-18:1, 2-18:1, 3-18:0) [endoplasmic reticulum membrane]. diacylglycerol acyltransferase (1-18:1, 2-18:1, 3-18:0), ER membrane (No1), encoded by ARE1 [YCR048W].
- 2.69e-08 prot_P53629 [cytoplasm] + pmet_r_2391 [endoplasmic reticulum membrane] => CoA [endoplasmic reticulum membrane] + triglyceride (1-18:1, 2-18:1, 3-18:0) [endoplasmic reticulum membrane]. diacylglycerol acyltransferase (1-18:1, 2-18:1, 3-18:0), ER membrane (No2), encoded by ARE2 [YNR019W].
- 0.00030193 prot_Q08650 [cytoplasm] + pmet_r_2391 [endoplasmic reticulum membrane] => CoA [endoplasmic reticulum membrane] + triglyceride (1-18:1, 2-18:1, 3-18:0) [endoplasmic reticulum membrane]. diacylglycerol acyltransferase (1-18:1, 2-18:1, 3-18:0), ER membrane (No3), encoded by DGA1 [YOR245C].
- oleoyl-CoA + diglyceride (1-18:1, 2-18:1) => pmet_r_2399 in the endoplasmic reticulum membrane. diacylglycerol acyltransferase (1-18:1, 2-18:1, 3-18:1), ER membrane (arm), encoded by ARE1 [YCR048W] or ARE2 [YNR019W] or DGA1 [YOR245C].
- 2.69e-08 prot_P25628 [cytoplasm] + pmet_r_2399 [endoplasmic reticulum membrane] => CoA [endoplasmic reticulum membrane] + triglyceride (1-18:1, 2-18:1, 3-18:1) [endoplasmic reticulum membrane]. diacylglycerol acyltransferase (1-18:1, 2-18:1, 3-18:1), ER membrane (No1), encoded by ARE1 [YCR048W].
- triglyceride (1-18:1, 2-18:1, 3-18:1) [endoplasmic reticulum membrane] + 1-acylglycerophosphoethanolamine (16:0) [endoplasmic reticulum membrane] + 0.080221 prot_P40345 [cytoplasm] => diglyceride (1-18:1, 2-18:1) [endoplasmic reticulum membrane] + phosphatidylethanolamine (1-16:0, 2-18:1) [endoplasmic reticulum membrane]. PE (1-16:0, 2-18:1) diacylglycerol (1-18:1, 2-18:1) acyltransferase, ER membrane (reversible) (No1), encoded by LRO1 [YNR008W].
- diglyceride (1-18:1, 2-18:1) [endoplasmic reticulum membrane] + phosphatidylethanolamine (1-16:0, 2-16:1) [endoplasmic reticulum membrane] + 0.080221 prot_P40345 [cytoplasm] => triglyceride (1-18:1, 2-18:1, 3-16:1) [endoplasmic reticulum membrane] + 1-acylglycerophosphoethanolamine (16:0) [endoplasmic reticulum membrane]. PE (1-16:0, 2-16:1) diacylglycerol (1-18:1, 2-18:1) acyltransferase, ER membrane (No1), encoded by LRO1 [YNR008W].
- triglyceride (1-18:1, 2-18:1, 3-16:1) [endoplasmic reticulum membrane] + 1-acylglycerophosphoethanolamine (16:1) [endoplasmic reticulum membrane] + 0.080221 prot_P40345 [cytoplasm] => diglyceride (1-18:1, 2-18:1) [endoplasmic reticulum membrane] + phosphatidylethanolamine (1-16:1, 2-16:1) [endoplasmic reticulum membrane]. PE (1-16:1, 2-16:1) diacylglycerol (1-18:1, 2-18:1) acyltransferase, ER membrane (reversible) (No1), encoded by LRO1 [YNR008W].
- diglyceride (1-18:1, 2-18:1) [endoplasmic reticulum membrane] + phosphatidylethanolamine (1-16:1, 2-16:1) [endoplasmic reticulum membrane] + 0.080221 prot_P40345 [cytoplasm] => triglyceride (1-18:1, 2-18:1, 3-16:1) [endoplasmic reticulum membrane] + 1-acylglycerophosphoethanolamine (16:1) [endoplasmic reticulum membrane]. PE (1-16:1, 2-16:1) diacylglycerol (1-18:1, 2-18:1) acyltransferase, ER membrane (No1), encoded by LRO1 [YNR008W].
- triglyceride (1-18:1, 2-18:1, 3-16:1) [endoplasmic reticulum membrane] + 1-acylglycerophosphoethanolamine (18:0) [endoplasmic reticulum membrane] + 0.080221 prot_P40345 [cytoplasm] => diglyceride (1-18:1, 2-18:1) [endoplasmic reticulum membrane] + phosphatidylethanolamine (1-18:0, 2-16:1) [endoplasmic reticulum membrane]. PE (1-18:0, 2-16:1) diacylglycerol (1-18:1, 2-18:1) acyltransferase, ER membrane (reversible) (No1), encoded by LRO1 [YNR008W].
- diglyceride (1-18:1, 2-18:1) [endoplasmic reticulum membrane] + phosphatidylethanolamine (1-18:0, 2-16:1) [endoplasmic reticulum membrane] + 0.080221 prot_P40345 [cytoplasm] => triglyceride (1-18:1, 2-18:1, 3-16:1) [endoplasmic reticulum membrane] + 1-acylglycerophosphoethanolamine (18:0) [endoplasmic reticulum membrane]. PE (1-18:0, 2-16:1) diacylglycerol (1-18:1, 2-18:1) acyltransferase, ER membrane (No1), encoded by LRO1 [YNR008W].
- triglyceride (1-18:1, 2-18:1, 3-16:1) [endoplasmic reticulum membrane] + 1-acylglycerophosphoethanolamine (18:1) [endoplasmic reticulum membrane] + 0.080221 prot_P40345 [cytoplasm] => diglyceride (1-18:1, 2-18:1) [endoplasmic reticulum membrane] + phosphatidylethanolamine (1-18:1, 2-16:1) [endoplasmic reticulum membrane]. PE (1-18:1, 2-16:1) diacylglycerol (1-18:1, 2-18:1) acyltransferase, ER membrane (reversible) (No1), encoded by LRO1 [YNR008W].
- diglyceride (1-18:1, 2-18:1) [endoplasmic reticulum membrane] + phosphatidylethanolamine (1-18:1, 2-16:1) [endoplasmic reticulum membrane] + 0.080221 prot_P40345 [cytoplasm] => triglyceride (1-18:1, 2-18:1, 3-16:1) [endoplasmic reticulum membrane] + 1-acylglycerophosphoethanolamine (18:1) [endoplasmic reticulum membrane]. PE (1-18:1, 2-16:1) diacylglycerol (1-18:1, 2-18:1) acyltransferase, ER membrane (No1), encoded by LRO1 [YNR008W].
- triglyceride (1-18:1, 2-18:1, 3-16:1) [endoplasmic reticulum membrane] + 1-acylglycerophosphocholine (16:0) [endoplasmic reticulum membrane] + 0.080221 prot_P40345 [cytoplasm] => diglyceride (1-18:1, 2-18:1) [endoplasmic reticulum membrane] + phosphatidylcholine (1-16:0, 2-16:1) [endoplasmic reticulum membrane]. PC (1-16:0, 2-16:1) diacylglycerol (1-18:1, 2-18:1) acyltransferase, ER membrane (reversible) (No1), encoded by LRO1 [YNR008W].
- diglyceride (1-18:1, 2-18:1) [endoplasmic reticulum membrane] + phosphatidylethanolamine (1-16:0, 2-18:1) [endoplasmic reticulum membrane] + 0.080221 prot_P40345 [cytoplasm] => triglyceride (1-18:1, 2-18:1, 3-18:1) [endoplasmic reticulum membrane] + 1-acylglycerophosphoethanolamine (16:0) [endoplasmic reticulum membrane]. PE (1-16:0, 2-18:1) diacylglycerol (1-18:1, 2-18:1) acyltransferase, ER membrane (No1), encoded by LRO1 [YNR008W].
- triglyceride (1-18:1, 2-18:1, 3-18:1) [endoplasmic reticulum membrane] + 1-acylglycerophosphoethanolamine (16:1) [endoplasmic reticulum membrane] + 0.080221 prot_P40345 [cytoplasm] => diglyceride (1-18:1, 2-18:1) [endoplasmic reticulum membrane] + phosphatidylethanolamine (1-16:1, 2-18:1) [endoplasmic reticulum membrane]. PE (1-16:1, 2-18:1) diacylglycerol (1-18:1, 2-18:1) acyltransferase, ER membrane (reversible) (No1), encoded by LRO1 [YNR008W].
- diglyceride (1-18:1, 2-18:1) [endoplasmic reticulum membrane] + phosphatidylethanolamine (1-16:1, 2-18:1) [endoplasmic reticulum membrane] + 0.080221 prot_P40345 [cytoplasm] => triglyceride (1-18:1, 2-18:1, 3-18:1) [endoplasmic reticulum membrane] + 1-acylglycerophosphoethanolamine (16:1) [endoplasmic reticulum membrane]. PE (1-16:1, 2-18:1) diacylglycerol (1-18:1, 2-18:1) acyltransferase, ER membrane (No1), encoded by LRO1 [YNR008W].
- triglyceride (1-18:1, 2-18:1, 3-18:1) [endoplasmic reticulum membrane] + 1-acylglycerophosphoethanolamine (18:0) [endoplasmic reticulum membrane] + 0.080221 prot_P40345 [cytoplasm] => diglyceride (1-18:1, 2-18:1) [endoplasmic reticulum membrane] + phosphatidylethanolamine (1-18:0, 2-18:1) [endoplasmic reticulum membrane]. PE (1-18:0, 2-18:1) diacylglycerol (1-18:1, 2-18:1) acyltransferase, ER membrane (reversible) (No1), encoded by LRO1 [YNR008W].
- diglyceride (1-18:1, 2-18:1) [endoplasmic reticulum membrane] + phosphatidylethanolamine (1-18:0, 2-18:1) [endoplasmic reticulum membrane] + 0.080221 prot_P40345 [cytoplasm] => triglyceride (1-18:1, 2-18:1, 3-18:1) [endoplasmic reticulum membrane] + 1-acylglycerophosphoethanolamine (18:0) [endoplasmic reticulum membrane]. PE (1-18:0, 2-18:1) diacylglycerol (1-18:1, 2-18:1) acyltransferase, ER membrane (No1), encoded by LRO1 [YNR008W].
- triglyceride (1-18:1, 2-18:1, 3-18:1) [endoplasmic reticulum membrane] + 1-acylglycerophosphoethanolamine (18:1) [endoplasmic reticulum membrane] + 0.080221 prot_P40345 [cytoplasm] => diglyceride (1-18:1, 2-18:1) [endoplasmic reticulum membrane] + phosphatidylethanolamine (1-18:1, 2-18:1) [endoplasmic reticulum membrane]. PE (1-18:1, 2-18:1) diacylglycerol (1-18:1, 2-18:1) acyltransferase, ER membrane (reversible) (No1), encoded by LRO1 [YNR008W].
- diglyceride (1-18:1, 2-18:1) [endoplasmic reticulum membrane] + phosphatidylethanolamine (1-18:1, 2-18:1) [endoplasmic reticulum membrane] + 0.080221 prot_P40345 [cytoplasm] => triglyceride (1-18:1, 2-18:1, 3-18:1) [endoplasmic reticulum membrane] + 1-acylglycerophosphoethanolamine (18:1) [endoplasmic reticulum membrane]. PE (1-18:1, 2-18:1) diacylglycerol (1-18:1, 2-18:1) acyltransferase, ER membrane (No1), encoded by LRO1 [YNR008W].
- triglyceride (1-18:1, 2-18:1, 3-18:1) [endoplasmic reticulum membrane] + 1-acylglycerophosphocholine (16:0) [endoplasmic reticulum membrane] + 0.080221 prot_P40345 [cytoplasm] => diglyceride (1-18:1, 2-18:1) [endoplasmic reticulum membrane] + phosphatidylcholine (1-16:0, 2-18:1) [endoplasmic reticulum membrane]. PC (1-16:0, 2-18:1) diacylglycerol (1-18:1, 2-18:1) acyltransferase, ER membrane (reversible) (No1), encoded by LRO1 [YNR008W].
- diglyceride (1-18:1, 2-18:1) [endoplasmic reticulum membrane] + phosphatidylcholine (1-16:0, 2-16:1) [endoplasmic reticulum membrane] + 0.080221 prot_P40345 [cytoplasm] => triglyceride (1-18:1, 2-18:1, 3-16:1) [endoplasmic reticulum membrane] + 1-acylglycerophosphocholine (16:0) [endoplasmic reticulum membrane]. PC (1-16:0, 2-16:1) diacylglycerol (1-18:1, 2-18:1) acyltransferase, ER membrane (No1), encoded by LRO1 [YNR008W].
- triglyceride (1-18:1, 2-18:1, 3-16:1) [endoplasmic reticulum membrane] + 1-acylglycerophosphocholine (18:0) [endoplasmic reticulum membrane] + 0.080221 prot_P40345 [cytoplasm] => diglyceride (1-18:1, 2-18:1) [endoplasmic reticulum membrane] + phosphatidylcholine (1-18:0, 2-16:1) [endoplasmic reticulum membrane]. PC (1-18:0, 2-16:1) diacylglycerol (1-18:1, 2-18:1) acyltransferase, ER membrane (reversible) (No1), encoded by LRO1 [YNR008W].
- diglyceride (1-18:1, 2-18:1) [endoplasmic reticulum membrane] + phosphatidylcholine (1-16:1, 2-16:1) [endoplasmic reticulum membrane] + 0.080221 prot_P40345 [cytoplasm] => triglyceride (1-18:1, 2-18:1, 3-16:1) [endoplasmic reticulum membrane] + 1-acylglycerophosphocholine (16:1) [endoplasmic reticulum membrane]. PC (1-16:1, 2-16:1) diacylglycerol (1-18:1, 2-18:1) acyltransferase, ER membrane (No1), encoded by LRO1 [YNR008W].
- triglyceride (1-18:1, 2-18:1, 3-16:1) [endoplasmic reticulum membrane] + 1-acylglycerophosphocholine (18:1) [endoplasmic reticulum membrane] + 0.080221 prot_P40345 [cytoplasm] => diglyceride (1-18:1, 2-18:1) [endoplasmic reticulum membrane] + phosphatidylcholine (1-18:1, 2-16:1) [endoplasmic reticulum membrane]. PC (1-18:1, 2-16:1) diacylglycerol (1-18:1, 2-18:1) acyltransferase, ER membrane (reversible) (No1), encoded by LRO1 [YNR008W].
- diglyceride (1-18:1, 2-18:1) [endoplasmic reticulum membrane] + phosphatidylcholine (1-18:0, 2-16:1) [endoplasmic reticulum membrane] + 0.080221 prot_P40345 [cytoplasm] => triglyceride (1-18:1, 2-18:1, 3-16:1) [endoplasmic reticulum membrane] + 1-acylglycerophosphocholine (18:0) [endoplasmic reticulum membrane]. PC (1-18:0, 2-16:1) diacylglycerol (1-18:1, 2-18:1) acyltransferase, ER membrane (No1), encoded by LRO1 [YNR008W].
- triglyceride (1-18:1, 2-18:1, 3-18:1) [endoplasmic reticulum membrane] + 1-acylglycerophosphocholine (18:0) [endoplasmic reticulum membrane] + 0.080221 prot_P40345 [cytoplasm] => diglyceride (1-18:1, 2-18:1) [endoplasmic reticulum membrane] + phosphatidylcholine (1-18:0, 2-18:1) [endoplasmic reticulum membrane]. PC (1-18:0, 2-18:1) diacylglycerol (1-18:1, 2-18:1) acyltransferase, ER membrane (reversible) (No1), encoded by LRO1 [YNR008W].
- diglyceride (1-18:1, 2-18:1) [endoplasmic reticulum membrane] + phosphatidylcholine (1-18:1, 2-16:1) [endoplasmic reticulum membrane] + 0.080221 prot_P40345 [cytoplasm] => triglyceride (1-18:1, 2-18:1, 3-16:1) [endoplasmic reticulum membrane] + 1-acylglycerophosphocholine (18:1) [endoplasmic reticulum membrane]. PC (1-18:1, 2-16:1) diacylglycerol (1-18:1, 2-18:1) acyltransferase, ER membrane (No1), encoded by LRO1 [YNR008W].

Subsystem: Glycerolipid metabolism